Path2Models BMID000000140640: Reactions with no subsystem (part 2 of 5)
Organism: Isosphaera pallida (strain ATCC 43644 / DSM 9630 / IS1B)
656 reactions and 491 genes.

133. MNXR62675_i, EC 1.2.1.-
   H(+) + NADH(2-) + propanoyl-CoA <-> CoA + NAD(+) + propanal  (intracellular)
   Genes: MetaCyc_GI5T_1652_MONOMER

134. MNXR22364_i, EC 1.2.1.-
   2 H(+) + NADH(2-) + 3-oxo-24-ethyl-cholest-4-en-26-oate <-> 3-oxo-24-ethyl-26-al-cholest-4-ene + H2O + NAD(+)  (intracellular)

135. MNXR22365_i, EC 1.1.1.-
   H(+) + NADH(2-) + 3-oxo-24-ethyl-26-al-cholest-4-ene <-> 3-oxo-24-ethyl-26-hydroxy-cholest-4-ene + NAD(+)  (intracellular)

136. MNXR22366_i, EC 1.14.13.-
   H(+) + NADH(2-) + 3-oxo-24-ethyl-cholest-4-ene + dioxygen <-> 3-oxo-24-ethyl-26-hydroxy-cholest-4-ene + H2O + NAD(+)  (intracellular)

137. MNXR37719_i, EC 1.5.1.-
   5,6,7,8-tetrahydrobiopterin + NAD(+) <-> H(+) + NADH(2-) + 7,8-dihydrobiopterin  (intracellular)

138. MNXR37718_i, EC 4.2.1.96
   4a-hydroxytetrahydrobiopterin <-> H2O + 7,8-dihydrobiopterin  (intracellular)
   Genes: MetaCyc_GI5T_1147_MONOMER

139. MNXR62610_i, EC 1.1.1.35
   H(+) + NADH(2-) + 3-oxodecanoyl-CoA <-> (S)-3-hydroxydecanoyl-CoA + NAD(+)  (intracellular)
   Genes: MetaCyc_GI5T_2506_MONOMER

140. MNXR62629_i, EC 1.1.1.35
   H(+) + NADH(2-) + 3-oxohexanoyl-CoA <-> (S)-3-hydroxyhexanoyl-CoA + NAD(+)  (intracellular)
   Genes: MetaCyc_GI5T_2506_MONOMER

141. MNXR21331_i, EC 1.1.1.35
   H(+) + NADH(2-) + 4-hydroxybenzoyl-acetyl-CoA <-> 3-(4-hydroxyphenyl)-3-hydroxy-propionyl-CoA + NAD(+)  (intracellular)
   Genes: MetaCyc_GI5T_2506_MONOMER

142. MNXR21330_i, EC 4.2.1.17
   H2O + 4-coumaroyl-CoA <-> 3-(4-hydroxyphenyl)-3-hydroxy-propionyl-CoA  (intracellular)
   Genes: MetaCyc_GI5T_1183_MONOMER or MetaCyc_GI5T_1814_MONOMER

143. MNXR22345_i, EC 1.1.1.35
   H(+) + NADH(2-) + 3-[(3aS,4S,5R,7aS)-5-hydroxy-7a-methyl-1-oxo-octahydro-1H-inden-4-yl]-3-oxopropanoyl-CoA <-> NAD(+) + 3-[(3aS,4S,5R,7aS)-5-hydroxy-7a-methyl-1-oxo-octahydro-1H-inden-4-yl]-3-hydroxypropanoyl-CoA  (intracellular)
   Genes: MetaCyc_GI5T_2506_MONOMER

144. MNXR22344_i, EC 4.2.1.-
   H2O + (2E)-3-[(3aS,4S,5R,7aS)-5-hydroxy-7a-methyl-1-oxo-octahydro-1H-inden-4-yl]prop-2-enoyl-CoA <-> 3-[(3aS,4S,5R,7aS)-5-hydroxy-7a-methyl-1-oxo-octahydro-1H-inden-4-yl]-3-hydroxypropanoyl-CoA  (intracellular)

145. MNXR62429_i, EC 1.1.1.35
   H(+) + NADH(2-) + acetoacetyl-CoA <-> (S)-3-hydroxybutanoyl-CoA(4-) + NAD(+)  (intracellular)
   Genes: MetaCyc_GI5T_2506_MONOMER

146. MNXR61444_i, EC 1.1.1.211, 1.1.1.35
   H(+) + NADH(2-) + 3-oxo-fatty acyl-CoA(4-) <-> a (3S)-3-hydroxyacyl-CoA + NAD(+)  (intracellular)
   Genes: MetaCyc_GI5T_2506_MONOMER

147. MNXR20333_i, EC 4.2.1.17, 4.2.1.74
   H2O + a trans-2-enoyl-CoA <-> a (3S)-3-hydroxyacyl-CoA  (intracellular)
   Genes: MetaCyc_GI5T_1183_MONOMER or MetaCyc_GI5T_1814_MONOMER

148. MNXR23444_i, EC 1.14.99.40
   H(+) + NADH(2-) + FMNH2 + dioxygen <-> 5,6-dimethylbenzimidazole + D-erythrose 4-phosphate(2-) + unknown + NAD(+)  (intracellular)

149. MNXR22320_i, EC 1.1.1.35
   H(+) + NADH(2-) + 3,24-dioxocholest-4-en-26-oyl-CoA <-> NAD(+) + 24-hydroxy-3-oxocholest-4-en-26-oyl-CoA  (intracellular)
   Genes: MetaCyc_GI5T_2506_MONOMER

150. MNXR22319_i, EC 4.2.1.-
   H2O + 3-oxocholest-4,24-dien-26-oyl-CoA <-> 24-hydroxy-3-oxocholest-4-en-26-oyl-CoA  (intracellular)

151. MNXR64144_i, EC 1.2.1.-
   H2O + fatty aldehyde + NAD(+) <-> 2 H(+) + NADH(2-) + a 2,3,4-saturated fatty acid  (intracellular)

152. MNXR23948_i, EC 1.3.1.9
   H(+) + NADH(2-) + a crotonyl-[acp] <-> a butyryl-[acp] + NAD(+)  (intracellular)
   Genes: MetaCyc_GI5T_2408_MONOMER

153. MNXR63792_i, EC 2.3.1.41
   H(+) + a butyryl-[acp] + malonyl-CoA <-> CoA + CO(2) + a 3-oxo-hexanoyl-[acp]  (intracellular)
   Genes: MetaCyc_GI5T_336_MONOMER or MetaCyc_GI5T_526_MONOMER or MetaCyc_GI5T_1140_MONOMER or MetaCyc_GI5T_2034_MONOMER or MetaCyc_GI5T_2036_MONOMER or MetaCyc_GI5T_525_MONOMER or MetaCyc_GI5T_957_MONOMER or MetaCyc_GI5T_1251_MONOMER or MetaCyc_GI5T_1252_MONOMER or MetaCyc_GI5T_2002_MONOMER

154. MNXR37880_i, EC 2.3.1.41
   CO(2) + a 3-oxo-hexanoyl-[acp] + holo-[acyl-carrier protein] <-> a butyryl-[acp] + a malonyl-[acp]  (intracellular)
   Genes: MetaCyc_GI5T_525_MONOMER or MetaCyc_GI5T_957_MONOMER or MetaCyc_GI5T_1251_MONOMER or MetaCyc_GI5T_1252_MONOMER or MetaCyc_GI5T_2002_MONOMER

155. MNXR37315_i, EC 2.3.1.41
   a 3-oxo-cis-Δ7-tetradecenoyl-[acp] + CO(2) + holo-[acyl-carrier protein] <-> a cis-Δ5-dodecenoyl-[acp] + a malonyl-[acp]  (intracellular)
   Genes: MetaCyc_GI5T_336_MONOMER or MetaCyc_GI5T_526_MONOMER or MetaCyc_GI5T_1140_MONOMER or MetaCyc_GI5T_2034_MONOMER or MetaCyc_GI5T_2036_MONOMER or MetaCyc_GI5T_525_MONOMER or MetaCyc_GI5T_957_MONOMER or MetaCyc_GI5T_1251_MONOMER or MetaCyc_GI5T_1252_MONOMER or MetaCyc_GI5T_2002_MONOMER

156. MNXR24132_i, EC 1.3.1.10
   H(+) + a trans-Δ3-cis-Δ5-dodecenoyl-[acp] + NADPH <-> a cis-Δ5-dodecenoyl-[acp] + NADP(+)  (intracellular)

157. MNXR23888_i, EC 1.1.1.100
   H(+) + a 3-oxo-petroslinoyl-[acp] + NADPH <-> a (R)-3-hydroxypetroselinoyl-[acp] + NADP(+)  (intracellular)

158. MNXR23889_i, EC 4.2.1.-
   a petrosel-2-enoyl-[acp] + H2O <-> a (R)-3-hydroxypetroselinoyl-[acp]  (intracellular)

159. MNXR64039_i, EC 1.1.1.100
   H(+) + a cis-delta13-3-oxo-C32:1-[acp] + NADPH <-> a cis-delta13-3-hydroxyC32:1-[acp] + NADP(+)  (intracellular)

160. MNXR64051_i, EC 1.1.1.100
   H(+) + a cis-delta15-3-oxo-C34:1-[acp] + NADPH <-> a cis-delta15-3-hydroxyC34:1-[acp] + NADP(+)  (intracellular)

161. MNXR64059_i, EC 1.1.1.100
   H(+) + a cis,cis-delta19,37-3-oxo-C56:2-[acp] + NADPH <-> a cis,cis-delta19,37-3-hydroxy-C56:2-[acp] + NADP(+)  (intracellular)
   Genes: MetaCyc_GI5T_458_MONOMER

162. MNXR64065_i, EC 1.1.1.100
   H(+) + a cis,cis-delta15,27-3-oxo-C46:2-[acp] + NADPH <-> a cis,cis-delta15,27-3-hydroxyC46:2-[acp] + NADP(+)  (intracellular)
   Genes: MetaCyc_GI5T_458_MONOMER

163. MNXR64073_i, EC 1.1.1.100
   H(+) + a cis,cis-delta9,27-3-oxo-C46:2-[acp] + NADPH <-> a cis,cis-delta9,27-3-hydroxyC46:2-[acp] + NADP(+)  (intracellular)
   Genes: MetaCyc_GI5T_458_MONOMER

164. MNXR64052_i, EC 1.1.1.100
   H(+) + a cis-delta7-3-oxo-C26:1-[acp] + NADPH <-> a cis-delta7-3-hydroxyC26:1-[acp] + NADP(+)  (intracellular)

165. MNXR23878_i, EC 1.1.1.100
   H(+) + NADPH + a 3-oxo-myristoyl-[acp] <-> NADP(+) + an (3R)-3-hydroxymyristoyl-[acp]  (intracellular)

166. MNXR23879_i, EC 4.2.1.59
   H2O + a trans tetradec-2-enoyl-[acp] <-> an (3R)-3-hydroxymyristoyl-[acp]  (intracellular)

167. MNXR38095_i, EC 2.3.1.129
   UDP-N-acetyl-alpha-D-glucosamine(2-) + an (3R)-3-hydroxymyristoyl-[acp] <-> UDP-3-O-[(3R)-3-hydroxytetradecanoyl]-N-acetyl-alpha-D-glucosamine + holo-[acyl-carrier protein]  (intracellular)
   Genes: MetaCyc_GI5T_759_MONOMER or MetaCyc_GI5T_3678_MONOMER

168. MNXR64009_i, EC 2.3.1.41
   a cis-delta17-C36:1-[acp] + a malonyl-[acp] <-> a cis-delta19-3-oxo-C38:1-[acp] + CO(2) + holo-[acyl-carrier protein]  (intracellular)
   Genes: MetaCyc_GI5T_525_MONOMER or MetaCyc_GI5T_957_MONOMER or MetaCyc_GI5T_1251_MONOMER or MetaCyc_GI5T_1252_MONOMER or MetaCyc_GI5T_2002_MONOMER

169. MNXR64020_i, EC 2.3.1.41
   a cis-delta11-3-oxo-C30:1-[acp] + CO(2) + holo-[acyl-carrier protein] <-> a cis-delta9-C28:1-[acp] + a malonyl-[acp]  (intracellular)
   Genes: MetaCyc_GI5T_525_MONOMER or MetaCyc_GI5T_957_MONOMER or MetaCyc_GI5T_1251_MONOMER or MetaCyc_GI5T_1252_MONOMER or MetaCyc_GI5T_2002_MONOMER

170. MNXR64045_i, EC 2.3.1.41
   a cis-delta5-C24:1-[acp] + a malonyl-[acp] <-> a cis-delta7-3-oxo-C26:1-[acp] + CO(2) + holo-[acyl-carrier protein]  (intracellular)
   Genes: MetaCyc_GI5T_525_MONOMER or MetaCyc_GI5T_957_MONOMER or MetaCyc_GI5T_1251_MONOMER or MetaCyc_GI5T_1252_MONOMER or MetaCyc_GI5T_2002_MONOMER

171. MNXR37885_i, EC 2.3.1.41
   CO(2) + a 3-oxo-palmitoyl-[acp] + holo-[acyl-carrier protein] <-> a myristoyl-[acp] + a malonyl-[acp]  (intracellular)

172. MNXR63797_i, EC 2.3.1.41
   H(+) + a myristoyl-[acp] + malonyl-CoA <-> CoA + CO(2) + a 3-oxo-palmitoyl-[acp]  (intracellular)
   Genes: MetaCyc_GI5T_336_MONOMER or MetaCyc_GI5T_526_MONOMER or MetaCyc_GI5T_1140_MONOMER or MetaCyc_GI5T_2034_MONOMER or MetaCyc_GI5T_2036_MONOMER or MetaCyc_GI5T_525_MONOMER or MetaCyc_GI5T_957_MONOMER or MetaCyc_GI5T_1251_MONOMER or MetaCyc_GI5T_1252_MONOMER or MetaCyc_GI5T_2002_MONOMER

173. MNXR63794_i, EC 2.3.1.41
   H(+) + an octanoyl-[acp] + malonyl-CoA <-> CoA + CO(2) + a 3-oxo-decanoyl-[acp]  (intracellular)
   Genes: MetaCyc_GI5T_336_MONOMER or MetaCyc_GI5T_526_MONOMER or MetaCyc_GI5T_1140_MONOMER or MetaCyc_GI5T_2034_MONOMER or MetaCyc_GI5T_2036_MONOMER or MetaCyc_GI5T_525_MONOMER or MetaCyc_GI5T_957_MONOMER or MetaCyc_GI5T_1251_MONOMER or MetaCyc_GI5T_1252_MONOMER or MetaCyc_GI5T_2002_MONOMER

174. MNXR23871_i, EC 1.1.1.100
   H(+) + NADPH + a 3-oxo-decanoyl-[acp] <-> NADP(+) + an (R)-3-hydroxydecanoyl-[acp]  (intracellular)

175. MNXR20342_i, EC 4.2.1.59
   H2O + a trans-Δ2-decenoyl-[acp] <-> an (R)-3-hydroxydecanoyl-[acp]  (intracellular)
   Genes: MetaCyc_GI5T_527_MONOMER or MetaCyc_GI5T_529_MONOMER or MetaCyc_GI5T_868_MONOMER

176. MNXR24130_i, EC 1.1.1.100
   H(+) + a 3-oxo-cis-Δ5-dodecenoyl-[acp] + NADPH <-> a 3R-hydroxy cis Δ5-dodecenoyl-[acp] + NADP(+)  (intracellular)
   Genes: MetaCyc_GI5T_458_MONOMER

177. MNXR24131_i, EC 4.2.1.59
   a trans-Δ3-cis-Δ5-dodecenoyl-[acp] + H2O <-> a 3R-hydroxy cis Δ5-dodecenoyl-[acp]  (intracellular)
   Genes: MetaCyc_GI5T_758_MONOMER

178. MNXR64011_i, EC 1.1.1.100
   H(+) + a cis,cis-delta13,31-3-oxo-C50:2-[acp] + NADPH <-> a cis,cis-delta13,31-3-hydroxy C50:2-[acp] + NADP(+)  (intracellular)
   Genes: MetaCyc_GI5T_458_MONOMER

179. MNXR23868_i, EC 1.1.1.100
   H(+) + NADPH + a 3-oxo-octanoyl-[acp] <-> a (R)-3-hydroxyoctanoyl-[acp] + NADP(+)  (intracellular)

180. MNXR20007_i, EC 4.2.1.59
   H2O + a trans oct-2-enoyl-[acp] <-> a (R)-3-hydroxyoctanoyl-[acp]  (intracellular)

181. MNXR64037_i, EC 1.1.1.100
   H(+) + a cis,cis-delta9,21-3-oxo-C40:2-[acp] + NADPH <-> a cis,cis-delta9,21-3-hydroxyC40:2-[acp] + NADP(+)  (intracellular)
   Genes: MetaCyc_GI5T_458_MONOMER

182. MNXR64025_i, EC 1.1.1.100
   H(+) + a cis,cis-delta17,35-3-oxo-C54:2-[acp] + NADPH <-> a cis,cis-delta17,35-3-hydroxyC54:2-[acp] + NADP(+)  (intracellular)
   Genes: MetaCyc_GI5T_458_MONOMER

183. MNXR64058_i, EC 1.1.1.100
   H(+) + a cis,cis-delta5,17-3-oxo-C36:2-[acp] + NADPH <-> a cis,cis-delta5,17-3-hydroxyC36:2[acp] + NADP(+)  (intracellular)
   Genes: MetaCyc_GI5T_458_MONOMER

184. MNXR23874_i, EC 1.1.1.100
   H(+) + NADPH + a 3-oxo-dodecanoyl-[acp] <-> a (R)-3-hydroxydodecanoyl-[acp] + NADP(+)  (intracellular)

185. MNXR23875_i, EC 4.2.1.59
   H2O + a trans dodec-2-enoyl-[acp] <-> a (R)-3-hydroxydodecanoyl-[acp]  (intracellular)

186. MNXR64075_i, EC 1.1.1.100
   H(+) + a cis,cis-delta11,23-3-oxo-C42:2-[acp] + NADPH <-> a cis,cis-delta11,23-3-hydroxyC42:2-[acp] + NADP(+)  (intracellular)
   Genes: MetaCyc_GI5T_458_MONOMER

187. MNXR3146_i, EC 1.1.1.86
   H(+) + (S)-2-hydroxy-2-ethyl-3-oxobutanoate + NADPH <-> (2R,3R)-2,3-dihydroxy-3-methylpentanoate + NADP(+)  (intracellular)
   Genes: MetaCyc_GI5T_288_MONOMER

188. protein-dithiol:NADP+ oxidoreductase (MNXR7442_i), EC 1.8.1.8
   H(+) + [protein]-disulfide + NADPH <-> [protein]-dithiol + NADP(+)  (intracellular)
   Genes: MetaCyc_GI5T_47_MONOMER

189. MNXR37828_i, EC 1.14.13.-
   3 H(+) + NADP(+) + divinyl protochlorophyllide a <-> NADPH + 131-oxo-magnesium-protoporphyrin IX 13-monomethyl ester  (intracellular)

190. MNXR37827_i, EC 1.14.13.-
   3 H(+) + NADP(+) + 131-oxo-magnesium-protoporphyrin IX 13-monomethyl ester <-> NADPH + 131-hydroxy-magnesium-protoporphyrin IX 13-monomethyl ester  (intracellular)

191. MNXR52397_i, EC 1.14.13.-
   H2O + NADPH + magnesium-protoporphyrin IX 13-monomethyl ester <-> 3 H(+) + NADP(+) + 131-hydroxy-magnesium-protoporphyrin IX 13-monomethyl ester  (intracellular)

192. MNXR22342_i, EC 1.1.1.145
   H(+) + NADPH + 3-[(3aS,4S,7aS)-7a-methyl-1,5-dioxo-octahydro-1H-inden-4-yl]propanoyl-CoA <-> 5-hydroxy-3-[(3aS,4S,5R,7aS)-7a-methyl-1,5-dioxo-octahydro-1H-inden-4-yl]propanoyl-CoA + NADP(+)  (intracellular)
   Genes: MetaCyc_GI5T_1061_MONOMER

193. MNXR62680_i, EC 1.3.99.-
   AH2 + (2E)-3-[(3aS,4S,5R,7aS)-5-hydroxy-7a-methyl-1-oxo-octahydro-1H-inden-4-yl]prop-2-enoyl-CoA <-> 5-hydroxy-3-[(3aS,4S,5R,7aS)-7a-methyl-1,5-dioxo-octahydro-1H-inden-4-yl]propanoyl-CoA + an oxidized electron acceptor  (intracellular)
   Genes: MetaCyc_GI5T_1466_MONOMER

194. MNXR62687_i, EC 1.3.99.-
   3-oxo-24-ethyl-cholest-4,24-dien-26-oyl-CoA + AH2 <-> 3-oxo-24-ethyl-cholest-4-en-26-oyl-CoA + an oxidized electron acceptor  (intracellular)

195. MNXR22363_i, EC 6.2.1.-
   2 H(+) + 3-oxo-24-ethyl-cholest-4-en-26-oate + CoA + ATP <-> 3-oxo-24-ethyl-cholest-4-en-26-oyl-CoA + diphosphate(3-) + AMP  (intracellular)

196. MNXR63502_i, EC 2.7.7.75
   H(+) + ATP + molybdopterin(3-) <-> diphosphate(3-) + adenylyl-molybdopterin  (intracellular)
   Genes: MetaCyc_GI5T_1699_MONOMER

197. adenylyl-molybdopterin:molybdate molybdate transferase (AMP-forming) (MNXR61222_i), EC 2.10.1.1
   H(+) + molybdic acid + adenylyl-molybdopterin <-> 3 H(+) + AMP + H2O + MoO2-molybdopterin cofactor  (intracellular)
   Genes: MetaCyc_GI5T_1269_MONOMER

198. MNXR63860_i, EC 2.7.7.77
   H(+) + MoO2-molybdopterin cofactor + GTP <-> diphosphate(3-) + Mo(VI)-molybdopterin guanine dinucleotide  (intracellular)
   Genes: MetaCyc_GI5T_2850_MONOMER

199. MNXR36946_i, EC 3.6.1.19
   H2O + ribonucleoside triphosphate <-> H(+) + diphosphate(3-) + a nucleoside monophosphate  (intracellular)
   Genes: MetaCyc_GI5T_1698_MONOMER

200. MNXR38001_i, EC 3.1.13.5
   a tRNA precursor with a 5' extension and a short 3' extension <-> a tRNA precursor with a 5' extension + a nucleoside monophosphate  (intracellular)
   Genes: MetaCyc_GI5T_1977_MONOMER

201. MNXR37999_i, EC 2.7.7.56
   ribonucleoside diphosphate + a tRNA precursor with a 5' extension <-> a tRNA precursor with a 5' extension and a short 3' extension + phosphate  (intracellular)
   Genes: MetaCyc_GI5T_3475_MONOMER

202. MNXR24313_i, EC 3.1.26.12
   a polycistronic tRNA precursor <-> a tRNA precursor with a 5' extension and a short 3' extension + a polycistronic tRNA precursor  (intracellular)
   Genes: MetaCyc_GI5T_2892_MONOMER

203. MNXR19665_i, EC 3.1.26.5
   a tRNA precursor with a 5' extension and a short 3' extension <-> a single-stranded RNA + a tRNA precursor with a short 3' extension  (intracellular)
   Genes: MetaCyc_GI5T_2085_MONOMER

204. MNXR19661_i, EC 3.1.26.12
   RNase E degradation substrate mRNA <-> a single-stranded RNA  (intracellular)
   Genes: MetaCyc_GI5T_2892_MONOMER

205. MNXR24321_i, EC 3.1.26.12
   RNase E mRNA processing substrate <-> RNase E processing product mRNA + a single-stranded RNA  (intracellular)
   Genes: MetaCyc_GI5T_2892_MONOMER

206. MNXR24322_i, EC 3.1.26.12
   5S rRNA + 2 a single-stranded RNA <-> 9S rRNA  (intracellular)
   Genes: MetaCyc_GI5T_2892_MONOMER

207. MNXR24323_i, EC 3.1.26.12
   RNase G degradation substrate mRNA <-> 2 a single-stranded RNA  (intracellular)
   Genes: MetaCyc_GI5T_2892_MONOMER

208. MNXR24308_i, EC 3.1.26.5
   a tRNA precursor with a 5' extension <-> a single-stranded RNA + an uncharged tRNA  (intracellular)
   Genes: MetaCyc_GI5T_2085_MONOMER

209. MNXR19663_i, EC 3.1.26.3
   RNase III mRNA processing substrate <-> RNase III processing product mRNA + 2 a single-stranded RNA  (intracellular)
   Genes: MetaCyc_GI5T_2893_MONOMER

210. MNXR38002_i, EC 3.1.13.5
   a tRNA precursor with a short 3' extension <-> an uncharged tRNA + a nucleoside monophosphate  (intracellular)
   Genes: MetaCyc_GI5T_1977_MONOMER

211. MNXR38000_i, EC 2.7.7.56
   ribonucleoside diphosphate + an uncharged tRNA <-> a tRNA precursor with a short 3' extension + phosphate  (intracellular)
   Genes: MetaCyc_GI5T_3475_MONOMER

212. MNXR61640_i, EC 3.1.13.5
   a nucleoside monophosphate + polynucleotide <-> a tRNA precursor  (intracellular)
   Genes: MetaCyc_GI5T_1977_MONOMER

213. MNXR61637_i, EC 3.1.11.6
   H2O + single-stranded DNA <-> a single-stranded oligodeoxyribonucleotide + a nucleoside monophosphate  (intracellular)
   Genes: MetaCyc_GI5T_1812_MONOMER or MetaCyc_GI5T_192_MONOMER

214. 5'-ribonucleotide phosphohydrolase (MNXR36394_i), EC 3.1.3.31, 3.1.3.5
   H2O + a nucleoside monophosphate <-> ribonucleoside + phosphate  (intracellular)
   Genes: MetaCyc_GI5T_2402_MONOMER or MetaCyc_GI5T_13_MONOMER

215. MNXR62054_i, EC 3.6.1.9
   H2O + a dinucleotide (nucleic acid) <-> 2 H(+) + 2 a nucleoside monophosphate  (intracellular)
   Genes: MetaCyc_GI5T_295_MONOMER or MetaCyc_GI5T_2039_MONOMER or MetaCyc_GI5T_2234_MONOMER or MetaCyc_GI5T_2558_MONOMER

216. MNXR61655_i, EC 3.1.26.4
   H2O + a RNA-DNA hybrid <-> DNA + a nucleoside monophosphate  (intracellular)
   Genes: MetaCyc_GI5T_3582_MONOMER

217. MNXR37944_i, EC 3.1.13.1
   a tRNA precursor with a 5' extension and a long 3' trailer <-> a tRNA precursor with a 5' extension + a nucleoside monophosphate  (intracellular)
   Genes: MetaCyc_GI5T_2346_MONOMER

218. MNXR37998_i, EC 3.1.13.1
   a tRNA precursor with a 5' extension and a long 3' trailer <-> a tRNA precursor with a 5' extension and a short 3' extension + a nucleoside monophosphate  (intracellular)
   Genes: MetaCyc_GI5T_3535_MONOMER

219. Deoxynucleoside triphosphate:DNA deoxynucleotidyltransferase (MNXR59141_i), EC 2.7.7.31, 2.7.7.49, 2.7.7.7
   2'-deoxyribonucleoside triphosphate + DNA <-> diphosphate(3-) + DNA  (intracellular)
   Genes: MetaCyc_GI5T_917_MONOMER or MetaCyc_GI5T_1279_MONOMER or MetaCyc_GI5T_1953_MONOMER or MetaCyc_GI5T_3037_MONOMER or MetaCyc_GI5T_1326_MONOMER or MetaCyc_GI5T_1339_MONOMER or MetaCyc_GI5T_2180_MONOMER

220. MNXR61938_i, EC 6.5.1.2
   DNA + NAD(+) + (deoxynucleotides)(m) <-> AMP + beta-nicotinamide D-ribonucleotide + (deoxynucleotides)(m)  (intracellular)
   Genes: MetaCyc_GI5T_1175_MONOMER

221. MNXR61647_i, EC 3.1.21.7
   H2O + DNA <-> a 5'-phospho terminated DNA + a 3'-hydroxy terminated DNA  (intracellular)
   Genes: MetaCyc_GI5T_2009_MONOMER

222. MNXR63715_i, EC 2.5.1.39
   4-hydroxybenzoate + all-trans-Heptaprenyl diphosphate <-> diphosphate(3-) + 3-heptaprenyl-4-hydroxybenzoate  (intracellular)
   Genes: MetaCyc_GI5T_1526_MONOMER

223. MNXR56197_i, EC 2.5.1.39
   H(+) + diphosphate(3-) + 3-decaprenyl-4-hydroxybenzoate <-> 4-hydroxybenzoate + all-trans-decaprenyl diphosphate  (intracellular)
   Genes: MetaCyc_GI5T_1526_MONOMER

224. MNXR21421_i, EC 2.5.1.39
   4-hydroxybenzoate + a polyisoprenyl diphosphate <-> diphosphate(3-) + a 4-hydroxy-3-polyprenylbenzoate  (intracellular)
   Genes: MetaCyc_GI5T_1526_MONOMER

225. MNXR55114_i, EC 2.4.2.-
   H(+) + 5-phosphoribosyl diphosphate + 4-aminobenzoate <-> diphosphate(3-) + CO(2) + 4-(β-D-ribofuranosyl)aminobenzene-5'-phosphate  (intracellular)
   Genes: MetaCyc_GI5T_3104_MONOMER

226. MNXR64034_i, EC 2.3.1.41
   a cis-delta11-C30:1-[acp] + a malonyl-[acp] <-> a cis-delta13-3-oxo-C32:1-[acp] + CO(2) + holo-[acyl-carrier protein]  (intracellular)
   Genes: MetaCyc_GI5T_525_MONOMER or MetaCyc_GI5T_957_MONOMER or MetaCyc_GI5T_1251_MONOMER or MetaCyc_GI5T_1252_MONOMER or MetaCyc_GI5T_2002_MONOMER

227. MNXR64047_i, EC 2.3.1.41
   a cis-delta13-C32:1-[acp] + a malonyl-[acp] <-> a cis-delta15-3-oxo-C34:1-[acp] + CO(2) + holo-[acyl-carrier protein]  (intracellular)
   Genes: MetaCyc_GI5T_525_MONOMER or MetaCyc_GI5T_957_MONOMER or MetaCyc_GI5T_1251_MONOMER or MetaCyc_GI5T_1252_MONOMER or MetaCyc_GI5T_2002_MONOMER

228. MNXR64038_i, EC 2.3.1.41
   a cis-docos-3-enoyl-[acp] + a malonyl-[acp] <-> a cis-delta5-3-oxo-C24:1-[acp] + CO(2) + holo-[acyl-carrier protein]  (intracellular)
   Genes: MetaCyc_GI5T_525_MONOMER or MetaCyc_GI5T_957_MONOMER or MetaCyc_GI5T_1251_MONOMER or MetaCyc_GI5T_1252_MONOMER or MetaCyc_GI5T_2002_MONOMER

229. MNXR61508_i, EC 2.3.1.41
   CO(2) + a 3-oxoacyl-[acp] + holo-[acyl-carrier protein] <-> a malonyl-[acp] + acyl-[acyl-carrier protein]  (intracellular)
   Genes: MetaCyc_GI5T_336_MONOMER or MetaCyc_GI5T_526_MONOMER or MetaCyc_GI5T_1140_MONOMER or MetaCyc_GI5T_2034_MONOMER or MetaCyc_GI5T_2036_MONOMER or MetaCyc_GI5T_525_MONOMER or MetaCyc_GI5T_957_MONOMER or MetaCyc_GI5T_1251_MONOMER or MetaCyc_GI5T_1252_MONOMER or MetaCyc_GI5T_2002_MONOMER

230. MNXR47463_i, EC 2.3.1.41
   CO(2) + an acetoacetyl-[acp] + holo-[acyl-carrier protein] <-> acetyl-[acyl-carrier protein] + a malonyl-[acp]  (intracellular)
   Genes: MetaCyc_GI5T_336_MONOMER or MetaCyc_GI5T_526_MONOMER or MetaCyc_GI5T_1140_MONOMER or MetaCyc_GI5T_2034_MONOMER or MetaCyc_GI5T_2036_MONOMER or MetaCyc_GI5T_2037_MONOMER

231. MNXR62017_i, EC 2.3.1.39
   H(+) + holo-[acyl-carrier protein] + malonyl-CoA <-> CoA + a malonyl-[acp]  (intracellular)
   Genes: MetaCyc_GI5T_457_MONOMER

232. MNXR62388_i, EC 2.3.1.180
   a 3-oxo-glutaryl-[acp] methyl ester + CoA + CO(2) <-> a malonyl-[acp] + malonyl-CoA methyl ester  (intracellular)

233. MNXR37790_i
   a 3-oxo-petroslinoyl-[acp] + CO(2) + holo-[acyl-carrier protein] <-> a Δ4-hexadecenoyl-[acp] + a malonyl-[acp]  (intracellular)

234. MNXR19386_i, EC 2.3.1.180
   CoA + CO(2) + an acetoacetyl-[acp] <-> acetyl-CoA(4-) + a malonyl-[acp]  (intracellular)
   Genes: MetaCyc_GI5T_2037_MONOMER

235. MNXR37931_i
   a cis-Δ3-decenoyl-[acp] + a malonyl-[acp] <-> a 3-oxo-cis-Δ5-dodecenoyl-[acp] + CO(2) + holo-[acyl-carrier protein]  (intracellular)
   Genes: MetaCyc_GI5T_2037_MONOMER

236. MNXR37887_i, EC 3.1.2.14
   H2O + a palmitoyl-[acp] <-> H(+) + palmitate + holo-[acyl-carrier protein]  (intracellular)

237. MNXR37201_i, EC 2.3.1.-
   holo-[acyl-carrier protein] + Kdo2-lipid A(6-) <-> (KDO)2-(lauroyl)-lipid IVA + a myristoyl-[acp]  (intracellular)
   Genes: MetaCyc_GI5T_334_MONOMER or MetaCyc_GI5T_1352_MONOMER

238. MNXR23953_i, EC 1.3.1.9
   H(+) + NADH(2-) + a trans tetradec-2-enoyl-[acp] <-> a myristoyl-[acp] + NAD(+)  (intracellular)

239. MNXR23951_i, EC 1.3.1.9
   H(+) + NADH(2-) + a trans-Δ2-decenoyl-[acp] <-> a decanoyl-[acp] + NAD(+)  (intracellular)
   Genes: MetaCyc_GI5T_2408_MONOMER

240. MNXR37883_i, EC 2.3.1.41
   CO(2) + a 3-oxo-dodecanoyl-[acp] + holo-[acyl-carrier protein] <-> a decanoyl-[acp] + a malonyl-[acp]  (intracellular)
   Genes: MetaCyc_GI5T_525_MONOMER or MetaCyc_GI5T_957_MONOMER or MetaCyc_GI5T_1251_MONOMER or MetaCyc_GI5T_1252_MONOMER or MetaCyc_GI5T_2002_MONOMER

241. MNXR63795_i, EC 2.3.1.41
   H(+) + a decanoyl-[acp] + malonyl-CoA <-> CoA + CO(2) + a 3-oxo-dodecanoyl-[acp]  (intracellular)
   Genes: MetaCyc_GI5T_336_MONOMER or MetaCyc_GI5T_526_MONOMER or MetaCyc_GI5T_1140_MONOMER or MetaCyc_GI5T_2034_MONOMER or MetaCyc_GI5T_2036_MONOMER or MetaCyc_GI5T_525_MONOMER or MetaCyc_GI5T_957_MONOMER or MetaCyc_GI5T_1251_MONOMER or MetaCyc_GI5T_1252_MONOMER or MetaCyc_GI5T_2002_MONOMER

242. MNXR63793_i, EC 2.3.1.41
   H(+) + a hexanoyl-[acp] + malonyl-CoA <-> CoA + CO(2) + a 3-oxo-octanoyl-[acp]  (intracellular)
   Genes: MetaCyc_GI5T_336_MONOMER or MetaCyc_GI5T_526_MONOMER or MetaCyc_GI5T_1140_MONOMER or MetaCyc_GI5T_2034_MONOMER or MetaCyc_GI5T_2036_MONOMER or MetaCyc_GI5T_525_MONOMER or MetaCyc_GI5T_957_MONOMER or MetaCyc_GI5T_1251_MONOMER or MetaCyc_GI5T_1252_MONOMER or MetaCyc_GI5T_2002_MONOMER

243. MNXR37881_i, EC 2.3.1.41
   CO(2) + a 3-oxo-octanoyl-[acp] + holo-[acyl-carrier protein] <-> a malonyl-[acp] + a hexanoyl-[acp]  (intracellular)
   Genes: MetaCyc_GI5T_525_MONOMER or MetaCyc_GI5T_957_MONOMER or MetaCyc_GI5T_1251_MONOMER or MetaCyc_GI5T_1252_MONOMER or MetaCyc_GI5T_2002_MONOMER

244. MNXR37884_i, EC 2.3.1.41
   CO(2) + a 3-oxo-myristoyl-[acp] + holo-[acyl-carrier protein] <-> a dodecanoyl-[acp] + a malonyl-[acp]  (intracellular)
   Genes: MetaCyc_GI5T_525_MONOMER or MetaCyc_GI5T_957_MONOMER or MetaCyc_GI5T_1251_MONOMER or MetaCyc_GI5T_1252_MONOMER or MetaCyc_GI5T_2002_MONOMER

245. MNXR24531_i, EC 2.3.1.41
   CoA + CO(2) + a 3-oxo-behenoyl-[acp] <-> icosanoyl-CoA(4-) + a malonyl-[acp]  (intracellular)
   Genes: MetaCyc_GI5T_336_MONOMER or MetaCyc_GI5T_526_MONOMER or MetaCyc_GI5T_1140_MONOMER or MetaCyc_GI5T_2034_MONOMER or MetaCyc_GI5T_2036_MONOMER or MetaCyc_GI5T_2037_MONOMER or MetaCyc_GI5T_525_MONOMER or MetaCyc_GI5T_957_MONOMER or MetaCyc_GI5T_1251_MONOMER or MetaCyc_GI5T_1252_MONOMER or MetaCyc_GI5T_2002_MONOMER

246. MNXR37882_i, EC 2.3.1.41
   CO(2) + a 3-oxo-decanoyl-[acp] + holo-[acyl-carrier protein] <-> an octanoyl-[acp] + a malonyl-[acp]  (intracellular)
   Genes: MetaCyc_GI5T_525_MONOMER or MetaCyc_GI5T_957_MONOMER or MetaCyc_GI5T_1251_MONOMER or MetaCyc_GI5T_1252_MONOMER or MetaCyc_GI5T_2002_MONOMER

247. MNXR23950_i, EC 1.3.1.9
   H(+) + NADH(2-) + a trans oct-2-enoyl-[acp] <-> an octanoyl-[acp] + NAD(+)  (intracellular)
   Genes: MetaCyc_GI5T_2408_MONOMER

248. MNXR63989_i, EC 2.3.1.181
   an octanoyl-[acp] + lipoylprotein <-> a [lipoyl-carrier protein] N6-octanoyl-L-lysine + holo-[acyl-carrier protein]  (intracellular)

249. MNXR63877_i
   ATP + octanoate + lipoylprotein <-> diphosphate(3-) + AMP + a [lipoyl-carrier protein] N6-octanoyl-L-lysine  (intracellular)

250. MNXR63990_i, EC 2.8.1.8
   2 5'-deoxyadenosine + 2 L-methionine zwitterion + a [lipoyl-carrier protein] N6-lipoyl-L-lysine <-> 2 S-adenosyl-L-methionine + a [lipoyl-carrier protein] N6-octanoyl-L-lysine + 2 hydrogen sulfide  (intracellular)
   Genes: MetaCyc_GI5T_1370_MONOMER

251. MNXR4115_i, EC 2.1.1.130
   H(+) + precorrin-3A(7-) + S-adenosyl-L-homocysteine <-> S-adenosyl-L-methionine + precorrin-2(7-)  (intracellular)

252. MNXR63613_i, EC 4.99.1.3
   4 H(+) + cobalt-precorrin-2 <-> precorrin-2(7-) + Co(2+)  (intracellular)

253. MNXR61936_i, EC 1.3.1.76
   2 H(+) + NADH(2-) + sirohydrochlorin <-> H(+) + precorrin-2(7-) + NAD(+)  (intracellular)
   Genes: MetaCyc_GI5T_3757_MONOMER

254. MNXR23954_i, EC 1.3.1.9
   H(+) + NADH(2-) + a trans hexadecenoyl-[acp] <-> a palmitoyl-[acp] + NAD(+)  (intracellular)
   Genes: MetaCyc_GI5T_2408_MONOMER

255. MNXR23934_i, EC 1.3.1.9
   H(+) + NADH(2-) + a trans-octadec-2-enoyl-[acp] <-> a stearoyl-[acp] + NAD(+)  (intracellular)

256. MNXR63775_i, EC 3.1.2.14
   H2O + a stearoyl-[acp] <-> H(+) + stearate + holo-[acyl-carrier protein]  (intracellular)

257. MNXR37414_i, EC 2.3.1.47
   H(+) + a pimelyl-[acp] + L-alanine zwitterion <-> 8-amino-7-oxononanoic acid zwitterion + CO(2) + holo-[acyl-carrier protein]  (intracellular)
   Genes: MetaCyc_GI5T_1139_MONOMER